Fatty acid synthesis in Ralstonia pickettii OR214 (part 2 of 2)
Subsystem of AGORA2 Ralstonia pickettii OR214, a genome-scale metabolic model of Ralstonia pickettii OR214, version 2.01. It holds 157 reactions and 39 genes.

reaction | equation | compartment | EC | gene rule | PMID
3OAR8M10: 8-methyl-3-oxo-decanoyl-ACPNADP+ oxidoreductase | 8-methyl-3-oxo-decanoyl-ACP + proton + Nicotinamide adenine dinucleotide phosphate - reduced ⇌ 8-methyl-3-hydroxy-decanoyl-ACP + Nicotinamide adenine dinucleotide phosphate | cytosol | 1.1.1.100 | OR214_RS02500 or OR214_RS15145 or OR214_RS21885 or OR214_RS03110 or OR214_RS23280 or OR214_RS09490 or OR214_RS21865 or OR214_RS12345 or OR214_RS23610 | -
3HAD8M10: 8-methyl-3-hydroxy-decanoyl-ACP hydro-lyase | 8-methyl-3-hydroxy-decanoyl-ACP → 8-methyl-trans-dec-2-enoyl-ACP + Water | cytosol | 4.2.1.59 | - | -
EAR8M10: 8mtdec2eACP[c][e]:nad[c]P+ oxidoreductase (A-specific) | 8-methyl-trans-dec-2-enoyl-ACP + proton + Nicotinamide adenine dinucleotide phosphate - reduced → 8-methyl-decanoyl-ACP + Nicotinamide adenine dinucleotide phosphate | cytosol | 1.3.1.10 | OR214_RS13455 | -
3OAS8M10: 8-methyl-decanoyl-ACPmalonyl-[acyl-carrier-protein] C-acyltransferase (decarboxylating) | 8-methyl-decanoyl-ACP + proton + Malonyl-[acyl-carrier protein] → 10-methyl-3-oxo-dodecanoyl-ACP + acyl carrier protein + Carbon dioxide | cytosol | 2.3.1.41 | (OR214_RS14095 or OR214_RS23620) and OR214_RS23600 | -
3OAR10M12: 10-methyl-3-oxo-dodecanoyl-ACPNADP+ oxidoreductase | 10-methyl-3-oxo-dodecanoyl-ACP + proton + Nicotinamide adenine dinucleotide phosphate - reduced ⇌ 10-methyl-3-hydroxy-dodecanoyl-ACP + Nicotinamide adenine dinucleotide phosphate | cytosol | 1.1.1.100 | OR214_RS02500 or OR214_RS15145 or OR214_RS21885 or OR214_RS23280 or OR214_RS03110 or OR214_RS21865 or OR214_RS09490 or OR214_RS12345 or OR214_RS23610 | -
3HAD10M12: 10-methyl-3-hydroxy-dodecanoyl-ACP hydro-lyase | 10-methyl-3-hydroxy-dodecanoyl-ACP → 10-methyl-trans-dodec-2-enoyl-ACP + Water | cytosol | 4.2.1.59 | - | -
EAR10M12: 10mtddec2eACP[c][e]:nad[c]P+ oxidoreductase (A-specific) | 10-methyl-trans-dodec-2-enoyl-ACP + proton + Nicotinamide adenine dinucleotide phosphate - reduced → 10-methyl-dodecanoyl-ACP + Nicotinamide adenine dinucleotide phosphate | cytosol | 1.3.1.10 | OR214_RS13455 | -
EAR10M12x: 10-methyl-trans-dodec-2-enoyl-ACPNAD+ oxidoreductase (A-specific) | 10-methyl-trans-dodec-2-enoyl-ACP + proton + Nicotinamide adenine dinucleotide - reduced → 10-methyl-dodecanoyl-ACP + Nicotinamide adenine dinucleotide | cytosol | 1.3.1.9 | OR214_RS00615 | -
EAR8M10x: 8-methyl-trans-dec-2-enoyl-ACPNAD+ oxidoreductase (A-specific) | 8-methyl-trans-dec-2-enoyl-ACP + proton + Nicotinamide adenine dinucleotide - reduced → 8-methyl-decanoyl-ACP + Nicotinamide adenine dinucleotide | cytosol | 1.3.1.9 | OR214_RS00615 | -
EAR6M8x: 6-methyl-trans-oct-2-enoyl-ACPNAD+ oxidoreductase (A-specific) | 6-methyl-trans-oct-2-enoyl-ACP + proton + Nicotinamide adenine dinucleotide - reduced → 6-methyl-octanoyl-ACP + Nicotinamide adenine dinucleotide | cytosol | 1.3.1.9 | OR214_RS00615 | -
EAR4M6x: 4-methyl-trans-hex-2-enoyl-ACPNAD+ oxidoreductase (A-specific) | 4-methyl-trans-hex-2-enoyl-ACP + proton + Nicotinamide adenine dinucleotide - reduced → 4-methyl-hexanoyl-ACP + Nicotinamide adenine dinucleotide | cytosol | 1.3.1.9 | OR214_RS00615 | -
3OAS4M5: 4-methyl-pentanoyl-ACPmalonyl-[acyl-carrier-protein] C-acyltransferase (decarboxylating) | 4-methyl-pentanoyl-ACP + proton + Malonyl-[acyl-carrier protein] → 6-methyl-3-oxo-heptanoyl-ACP + acyl carrier protein + Carbon dioxide | cytosol | 2.3.1.41 | (OR214_RS23620 or OR214_RS14095) and OR214_RS23600 | -
3OAR6M7: 6-methyl-3-oxo-heptanoyl-ACPNADP+ oxidoreductase | 6-methyl-3-oxo-heptanoyl-ACP + proton + Nicotinamide adenine dinucleotide phosphate - reduced ⇌ 6-methyl-3-hydroxy-heptanoyl-ACP + Nicotinamide adenine dinucleotide phosphate | cytosol | 1.1.1.100 | OR214_RS23280 or OR214_RS03110 or OR214_RS21865 or OR214_RS09490 or OR214_RS02500 or OR214_RS15145 or OR214_RS21885 or OR214_RS23610 or OR214_RS12345 | -
3OAS60: 3-oxoacyl-[acyl-carrier-protein] synthase (n-C6:0) | Butyryl-ACP (n-C4:0ACP) + proton + Malonyl-[acyl-carrier protein] → 3-Oxohexanoyl-[acyl-carrier protein] + acyl carrier protein + Carbon dioxide | cytosol | 2.3.1.41 | ((OR214_RS23620 or OR214_RS14095) and OR214_RS23600) or OR214_RS13760 | -
3OAR60: 3-oxoacyl-[acyl-carrier-protein] reductase (n-C6:0) | 3-Oxohexanoyl-[acyl-carrier protein] + proton + Nicotinamide adenine dinucleotide phosphate - reduced ⇌ (R)-3-Hydroxyhexanoyl-[acyl-carrier protein] + Nicotinamide adenine dinucleotide phosphate | cytosol | 1.1.1.100 | OR214_RS12345 or OR214_RS23610 or OR214_RS15145 or OR214_RS02500 or OR214_RS21885 or OR214_RS03110 or OR214_RS23280 or OR214_RS09490 or OR214_RS21865 | -
3HAD60: 3-hydroxyacyl-[acyl-carrier-protein] dehydratase (n-C6:0) | (R)-3-Hydroxyhexanoyl-[acyl-carrier protein] → Water + trans-Hex-2-enoyl-[acyl-carrier protein] | cytosol | 4.2.1.59 | - | -
EAR60x: enoyl-[acyl-carrier-protein] reductase (NADH) (n-C6:0) | proton + Nicotinamide adenine dinucleotide - reduced + trans-Hex-2-enoyl-[acyl-carrier protein] → Hexanoyl-ACP (n-C6:0ACP) + Nicotinamide adenine dinucleotide | cytosol | 1.3.1.9 | OR214_RS00615 | -
3OAS80: 3-oxoacyl-[acyl-carrier-protein] synthase (n-C8:0) | proton + Hexanoyl-ACP (n-C6:0ACP) + Malonyl-[acyl-carrier protein] → 3-Oxooctanoyl-[acyl-carrier protein] + acyl carrier protein + Carbon dioxide | cytosol | 2.3.1.41 | ((OR214_RS14095 or OR214_RS23620) and OR214_RS23600) or OR214_RS13760 | -
3OAR80: 3-oxoacyl-[acyl-carrier-protein] reductase (n-C8:0) | 3-Oxooctanoyl-[acyl-carrier protein] + proton + Nicotinamide adenine dinucleotide phosphate - reduced ⇌ (R)-3-Hydroxyoctanoyl-[acyl-carrier protein] + Nicotinamide adenine dinucleotide phosphate | cytosol | 1.1.1.100 | OR214_RS12345 or OR214_RS23610 or OR214_RS02500 or OR214_RS15145 or OR214_RS21885 or OR214_RS23280 or OR214_RS03110 or OR214_RS21865 or OR214_RS09490 | -
3HAD80: 3-hydroxyacyl-[acyl-carrier-protein] dehydratase (n-C8:0) | (R)-3-Hydroxyoctanoyl-[acyl-carrier protein] → Water + trans-Oct-2-enoyl-[acyl-carrier protein] | cytosol | 4.2.1.59 | - | -
EAR80x: enoyl-[acyl-carrier-protein] reductase (NADH) (n-C8:0) | proton + Nicotinamide adenine dinucleotide - reduced + trans-Oct-2-enoyl-[acyl-carrier protein] → Nicotinamide adenine dinucleotide + Octanoyl-ACP (n-C8:0ACP) | cytosol | 1.3.1.9 | OR214_RS00615 | -
EAR80y: enoyl-[acyl-carrier-protein] reductase (NADPH) (n-C8:0) | proton + Nicotinamide adenine dinucleotide phosphate - reduced + trans-Oct-2-enoyl-[acyl-carrier protein] → Nicotinamide adenine dinucleotide phosphate + Octanoyl-ACP (n-C8:0ACP) | cytosol | 1.3.1.10 | OR214_RS13455 | -
EAR60y: enoyl-[acyl-carrier-protein] reductase (NADPH) (n-C6:0) | proton + Nicotinamide adenine dinucleotide phosphate - reduced + trans-Hex-2-enoyl-[acyl-carrier protein] → Hexanoyl-ACP (n-C6:0ACP) + Nicotinamide adenine dinucleotide phosphate | cytosol | 1.3.1.10 | OR214_RS13455 | -
3OAS6M7: 6-methyl-heptanoyl-ACPmalonyl-[acyl-carrier-protein] C-acyltransferase (decarboxylating) | 6-methyl-heptanoyl-ACP + proton + Malonyl-[acyl-carrier protein] → 8-methyl-3-oxo-nonanoyl-ACP + acyl carrier protein + Carbon dioxide | cytosol | 2.3.1.41 | (OR214_RS14095 or OR214_RS23620) and OR214_RS23600 | -
3OAR8M9: 8-methyl-3-oxo-nonanoyl-ACPNADP+ oxidoreductase | 8-methyl-3-oxo-nonanoyl-ACP + proton + Nicotinamide adenine dinucleotide phosphate - reduced ⇌ 8-methyl-3-hydroxy-nonanoyl-ACP + Nicotinamide adenine dinucleotide phosphate | cytosol | 1.1.1.100 | OR214_RS23610 or OR214_RS12345 or OR214_RS23280 or OR214_RS03110 or OR214_RS21865 or OR214_RS09490 or OR214_RS15145 or OR214_RS02500 or OR214_RS21885 | -
3OAS8M9: 8-methyl-nonanoyl-ACPmalonyl-[acyl-carrier-protein] C-acyltransferase (decarboxylating) | 8-methyl-nonanoyl-ACP + proton + Malonyl-[acyl-carrier protein] → 10-methyl-3-oxo-undecanoyl-ACP + acyl carrier protein + Carbon dioxide | cytosol | 2.3.1.41 | (OR214_RS14095 or OR214_RS23620) and OR214_RS23600 | -
3OAR10M11: 10-methyl-3-oxo-undecanoyl-ACPNADP+ oxidoreductase | 10-methyl-3-oxo-undecanoyl-ACP + proton + Nicotinamide adenine dinucleotide phosphate - reduced ⇌ 10-methyl-3-hydroxy-undecanoyl-ACP + Nicotinamide adenine dinucleotide phosphate | cytosol | 1.1.1.100 | OR214_RS12345 or OR214_RS23610 or OR214_RS02500 or OR214_RS15145 or OR214_RS21885 or OR214_RS03110 or OR214_RS23280 or OR214_RS09490 or OR214_RS21865 | -
KAS14: beta-ketoacyl-ACP synthase | Acetyl-ACP + proton + Malonyl-[acyl-carrier protein] → acyl carrier protein + Acetoacetyl-ACP + Carbon dioxide | cytosol | 2.3.1.41 | (OR214_RS23600 and (OR214_RS14095 or OR214_RS23620)) or OR214_RS13760 | -
3OAR40: 3-oxoacyl-[acyl-carrier-protein] reductase (n-C4:0) | Acetoacetyl-ACP + proton + Nicotinamide adenine dinucleotide phosphate - reduced ⇌ (3R)-3-Hydroxyacyl-[acyl-carrier protein] + Nicotinamide adenine dinucleotide phosphate | cytosol | 1.1.1.100 | OR214_RS02500 or OR214_RS15145 or OR214_RS21885 or OR214_RS23280 or OR214_RS03110 or OR214_RS21865 or OR214_RS09490 or OR214_RS12345 or OR214_RS23610 | -
3HAD40: 3-hydroxyacyl-[acyl-carrier-protein] dehydratase (n-C4:0) | (3R)-3-Hydroxyacyl-[acyl-carrier protein] → But-2-enoyl-[acyl-carrier protein] + Water | cytosol | 4.2.1.59 | - | -
EAR40x: enoyl-[acyl-carrier-protein] reductase (NADH) (n-C4:0) | But-2-enoyl-[acyl-carrier protein] + proton + Nicotinamide adenine dinucleotide - reduced → Butyryl-ACP (n-C4:0ACP) + Nicotinamide adenine dinucleotide | cytosol | 1.3.1.9 | OR214_RS00615 | -
EAR40y: enoyl-[acyl-carrier-protein] reductase (NADPH) (n-C4:0) | But-2-enoyl-[acyl-carrier protein] + proton + Nicotinamide adenine dinucleotide phosphate - reduced → Butyryl-ACP (n-C4:0ACP) + Nicotinamide adenine dinucleotide phosphate | cytosol | 1.3.1.10 | OR214_RS13455 | -
EAR10M11x: 10-methyl-trans-undec-2-enoyl-ACPNAD+ oxidoreductase (A-specific) | 10-methyl-trans-undec-2-enoyl-ACP + proton + Nicotinamide adenine dinucleotide - reduced → 10-methyl-undecanoyl-ACP + Nicotinamide adenine dinucleotide | cytosol | 1.3.1.9 | OR214_RS00615 | -
EAR12M13: 12mttritec2eACP[c][e]:nad[c]P+ oxidoreductase (A-specific) | 12-methyl-trans-tridec-2-enoyl-ACP + proton + Nicotinamide adenine dinucleotide phosphate - reduced → 12-methyl-tridecanoyl-ACP + Nicotinamide adenine dinucleotide phosphate | cytosol | 1.3.1.10 | OR214_RS13455 | -
EAR12M13x: 12-methyl-trans-tridec-2-enoyl-ACPNAD+ oxidoreductase (A-specific) | 12-methyl-trans-tridec-2-enoyl-ACP + proton + Nicotinamide adenine dinucleotide - reduced → 12-methyl-tridecanoyl-ACP + Nicotinamide adenine dinucleotide | cytosol | 1.3.1.9 | OR214_RS00615 | -
EAR14M15: 14mtpentdec2eACP[c][e]:nad[c]P+ oxidoreductase (A-specific) | 14-methyl-trans-pentadec-2-enoyl-ACP + proton + Nicotinamide adenine dinucleotide phosphate - reduced → 14-methyl-pentadecanoyl-ACP + Nicotinamide adenine dinucleotide phosphate | cytosol | 1.3.1.10 | OR214_RS13455 | -
EAR14M15x: 14-methyl-trans-pentadec-2-enoyl-ACPNAD+ oxidoreductase (A-specific) | 14-methyl-trans-pentadec-2-enoyl-ACP + proton + Nicotinamide adenine dinucleotide - reduced → 14-methyl-pentadecanoyl-ACP + Nicotinamide adenine dinucleotide | cytosol | 1.3.1.9 | OR214_RS00615 | -
EAR160x: enoyl-[acyl-carrier-protein] reductase (NADH) (n-C16:0) | proton + Nicotinamide adenine dinucleotide - reduced + trans-Hexadec-2-enoyl-[acyl-carrier protein] → Nicotinamide adenine dinucleotide + Palmitoyl-ACP (n-C16:0ACP) | cytosol | 1.3.1.9 | OR214_RS00615 | -
EAR160y: enoyl-[acyl-carrier-protein] reductase (NADPH) (n-C16:0) | proton + Nicotinamide adenine dinucleotide phosphate - reduced + trans-Hexadec-2-enoyl-[acyl-carrier protein] → Nicotinamide adenine dinucleotide phosphate + Palmitoyl-ACP (n-C16:0ACP) | cytosol | 1.3.1.10 | OR214_RS13455 | -
EAR4M5: 4mtpent2eACP[c][e]:nad[c]P+ oxidoreductase (A-specific) | 4-methyl-trans-pent-2-enoyl-ACP + proton + Nicotinamide adenine dinucleotide phosphate - reduced → 4-methyl-pentanoyl-ACP + Nicotinamide adenine dinucleotide phosphate | cytosol | 1.3.1.10 | OR214_RS13455 | -
EAR4M5x: 4-methyl-trans-pent-2-enoyl-ACPNAD+ oxidoreductase (A-specific) | 4-methyl-trans-pent-2-enoyl-ACP + proton + Nicotinamide adenine dinucleotide - reduced → 4-methyl-pentanoyl-ACP + Nicotinamide adenine dinucleotide | cytosol | 1.3.1.9 | OR214_RS00615 | -
EAR6M7: 6mthept2eACP[c][e]:nad[c]P+ oxidoreductase (A-specific) | 6-methyl-trans-hept-2-enoyl-ACP + proton + Nicotinamide adenine dinucleotide phosphate - reduced → 6-methyl-heptanoyl-ACP + Nicotinamide adenine dinucleotide phosphate | cytosol | 1.3.1.10 | OR214_RS13455 | -
EAR6M7x: 6-methyl-trans-hept-2-enoyl-ACPNAD+ oxidoreductase (A-specific) | 6-methyl-trans-hept-2-enoyl-ACP + proton + Nicotinamide adenine dinucleotide - reduced → 6-methyl-heptanoyl-ACP + Nicotinamide adenine dinucleotide | cytosol | 1.3.1.9 | OR214_RS00615 | -
EAR8M9: 8mtnon2eACP[c][e]:nad[c]P+ oxidoreductase (A-specific) | 8-methyl-trans-non-2-enoyl-ACP + proton + Nicotinamide adenine dinucleotide phosphate - reduced → 8-methyl-nonanoyl-ACP + Nicotinamide adenine dinucleotide phosphate | cytosol | 1.3.1.10 | OR214_RS13455 | -
EAR8M9x: 8-methyl-trans-non-2-enoyl-ACPNAD+ oxidoreductase (A-specific) | 8-methyl-trans-non-2-enoyl-ACP + proton + Nicotinamide adenine dinucleotide - reduced → 8-methyl-nonanoyl-ACP + Nicotinamide adenine dinucleotide | cytosol | 1.3.1.9 | OR214_RS00615 | -
ECOAH12: 3-hydroxyacyl-CoA dehydratase (3-hydroxyisobutyryl-CoA) | 2-Methylprop-2-enoyl-CoA + Water → (S)-3-Hydroxyisobutyryl-CoA | cytosol | 4.2.1.17 | OR214_RS04945 or (OR214_RS05385 or OR214_RS24905 or OR214_RS02520 or OR214_RS01205 or OR214_RS14135 or OR214_RS19195 or OR214_RS18205 or OR214_RS18190 or OR214_RS22045 or OR214_RS16255 or OR214_RS19475) | -
ECOAH9: 2-Methylprop-2-enoyl-CoA (2-Methylbut-2-enoyl-CoA) | 2-methylcrotonoyl-CoA(4-) + Water ⇌ (2S,3S)-3-hydroxy-2-methylbutanoyl-CoA(4-) | cytosol | 4.2.1.17 | (OR214_RS18205 or OR214_RS18190 or OR214_RS19195 or OR214_RS22045 or OR214_RS19475 or OR214_RS16255 or OR214_RS24905 or OR214_RS05385 or OR214_RS14135 or OR214_RS02520 or OR214_RS01205) or OR214_RS16680 | -
HACD9: 3-hydroxyacyl-CoA dehydrogenase (2-Methylacetoacetyl-CoA) | (2S,3S)-3-hydroxy-2-methylbutanoyl-CoA(4-) + Nicotinamide adenine dinucleotide ⇌ 2-methylacetoacetyl-CoA(4-) + proton + Nicotinamide adenine dinucleotide - reduced | cytosol | 1.1.1.35 | OR214_RS16680 and (OR214_RS02520 or OR214_RS16680 or OR214_RS24900 or OR214_RS18205) | -
FACOAL140i: Fatty-Acid- Coenzyme A Ligase (Tetradecanoate) | ATP + Coenzyme A + tetradecanoate (n-C14:0) → AMP + Diphosphate + Tetradecanoyl-CoA (n-C14:0CoA) | cytosol | 6.2.1.3 | OR214_RS23295 or OR214_RS18050 or OR214_RS08650 or OR214_RS19230 or OR214_RS12480 or OR214_RS05860 or OR214_RS18360 or OR214_RS22115 or OR214_RS04930 | -
FACOAL160i: C160 Fatty Acid Activation | ATP + Coenzyme A + Hexadecanoate (n-C16:0) → AMP + Palmitoyl-CoA (n-C16:0CoA) + Diphosphate | cytosol | 6.2.1.3 | OR214_RS04930 or OR214_RS05860 or OR214_RS18360 or OR214_RS22115 or OR214_RS12480 or OR214_RS08650 or OR214_RS19230 or OR214_RS23295 or OR214_RS18050 | -
FACOAL161: Fatty-Acid- Coenzyme A Ligase (Hexadecenoate) | ATP + Coenzyme A + Hexadecenoate (n-C16:1) ⇌ AMP + Hexadecenoyl-CoA (n-C16:1CoA) + Diphosphate | cytosol | - | OR214_RS04930 or OR214_RS18360 or OR214_RS12480 or OR214_RS05860 or OR214_RS22115 or OR214_RS08650 or OR214_RS19230 or OR214_RS23295 or OR214_RS18050 | -
FACOAL180i: C180 Fatty Acid Activation | ATP + Coenzyme A + octadecanoate (n-C18:0) → AMP + Diphosphate + Stearoyl-CoA (n-C18:0CoA) | cytosol | 6.2.1.3 | OR214_RS18050 or OR214_RS23295 or OR214_RS19230 or OR214_RS08650 or OR214_RS05860 or OR214_RS22115 or OR214_RS18360 or OR214_RS12480 or OR214_RS04930 | -
FACOAL181i: C181 Fatty Acid Activation | ATP + Coenzyme A + octadecenoate (n-C18:1) → AMP + Octadecenoyl-CoA (n-C18:1CoA) + Diphosphate | cytosol | 6.2.1.3 | OR214_RS18360 or OR214_RS12480 or OR214_RS05860 or OR214_RS22115 or OR214_RS04930 or OR214_RS23295 or OR214_RS18050 or OR214_RS19230 or OR214_RS08650 | -
FACOALAI15: fatty-acid--CoA ligase (ANTEISO15) | ATP + Coenzyme A + Fatty acid (Anteiso-C15:0) ⇌ fa4coa,Anteiso-C15:0 CoA Anteisopentadecanoyl-CoA + AMP + Diphosphate | cytosol | 6.2.1.3 | OR214_RS12480 or OR214_RS05860 or OR214_RS18360 or OR214_RS22115 or OR214_RS04930 or OR214_RS23295 or OR214_RS18050 or OR214_RS19230 or OR214_RS08650 | -
FACOALAI17: fatty-acid--CoA ligase (ANTEISO17) | ATP + Coenzyme A + Fatty acid (Anteiso-C17:0) ⇌ fa12coa,Anteiso-C17:0 CoA Anteisoheptadecanoyl-CoA + AMP + Diphosphate | cytosol | 6.2.1.3 | OR214_RS12480 or OR214_RS22115 or OR214_RS05860 or OR214_RS18360 or OR214_RS04930 or OR214_RS23295 or OR214_RS18050 or OR214_RS08650 or OR214_RS19230 | -
FACOALI14: fatty-acid--CoA ligase (ISO14) | ATP + Coenzyme A + Fatty acid (Iso-C14:0) ⇌ AMP + fa1coa,Iso-C14:0 CoA Isotetradecanoyl-CoA + Diphosphate | cytosol | 6.2.1.3 | OR214_RS22115 or OR214_RS12480 or OR214_RS05860 or OR214_RS18360 or OR214_RS04930 or OR214_RS18050 or OR214_RS23295 or OR214_RS19230 or OR214_RS08650 | -
FACOALI15: fatty-acid--CoA ligase (ISO15) | ATP + Coenzyme A + Fatty acid (Iso-C15:0) ⇌ AMP + fa3coa,Iso-C15:0 CoA Isopentadecanoyl-CoA + Diphosphate | cytosol | 6.2.1.3 | OR214_RS04930 or OR214_RS12480 or OR214_RS05860 or OR214_RS18360 or OR214_RS22115 or OR214_RS08650 or OR214_RS19230 or OR214_RS23295 or OR214_RS18050 | -
FACOALI16: fatty-acid--CoA ligase (ISO16) | ATP + Coenzyme A + Fatty acid (iso-C16:0) ⇌ AMP + fa6coa,Iso-C16:0 CoA Isohexadecanoyl-CoA + Diphosphate | cytosol | 6.2.1.3 | OR214_RS19230 or OR214_RS08650 or OR214_RS23295 or OR214_RS18050 or OR214_RS04930 or OR214_RS05860 or OR214_RS18360 or OR214_RS12480 or OR214_RS22115 | -
FACOALI17: fatty-acid--CoA ligase (ISO17) | ATP + Coenzyme A + Fatty acid (Iso-C17:0) ⇌ AMP + fa11coa, Iso-C17:0 CoA Isoheptadecanoyl-CoA + Diphosphate | cytosol | 6.2.1.3 | OR214_RS19230 or OR214_RS08650 or OR214_RS23295 or OR214_RS18050 or OR214_RS04930 or OR214_RS05860 or OR214_RS22115 or OR214_RS12480 or OR214_RS18360 | -
HACD1: 3-hydroxyacyl-CoA dehydrogenase (acetoacetyl-CoA) | Acetoacetyl-CoA + proton + Nicotinamide adenine dinucleotide - reduced ⇌ (S)-3-hydroxybutanoyl-CoA(4-) + Nicotinamide adenine dinucleotide | cytosol | 1.1.1.35 | OR214_RS16680 and (OR214_RS24900 or OR214_RS02520 or OR214_RS16680 or OR214_RS18205) | -
ECOAH1: 3-hydroxyacyl-CoA dehydratase (3-hydroxybutanoyl-CoA) | (S)-3-hydroxybutanoyl-CoA(4-) ⇌ crotonoyl-CoA(4-) + Water | cytosol | 4.2.1.17 | OR214_RS19475 or OR214_RS16255 or OR214_RS22045 or OR214_RS19195 or OR214_RS18190 or OR214_RS18205 or OR214_RS01205 or OR214_RS02520 or OR214_RS14135 or OR214_RS05385 or OR214_RS24905 | -
HACD2: 3-hydroxyacyl-CoA dehydrogenase (3-oxohexanoyl-CoA) | 3-Oxohexanoyl-CoA + proton + Nicotinamide adenine dinucleotide - reduced ⇌ (S)-3-Hydroxyhexanoyl-CoA + Nicotinamide adenine dinucleotide | cytosol | 1.1.1.35 | (OR214_RS18205 or OR214_RS24900 or OR214_RS16680 or OR214_RS02520) and OR214_RS16680 | -
HACD3: 3-hydroxyacyl-CoA dehydrogenase (3-oxooctanoyl-CoA) | 3-Oxooctanoyl-CoA + proton + Nicotinamide adenine dinucleotide - reduced ⇌ (S)-3-Hydroxyoctanoyl-CoA + Nicotinamide adenine dinucleotide | cytosol | 1.1.1.35 | OR214_RS16680 and (OR214_RS18205 or OR214_RS24900 or OR214_RS02520 or OR214_RS16680) | -
ECOAH3: 3-hydroxyacyl-CoA dehydratase (3-hydroxyoctanoyl-CoA) | (S)-3-Hydroxyoctanoyl-CoA ⇌ Water + trans-Oct-2-enoyl-CoA | cytosol | 4.2.1.17 | OR214_RS16255 or OR214_RS19475 or OR214_RS22045 or OR214_RS18190 or OR214_RS18205 or OR214_RS19195 or OR214_RS14135 or OR214_RS01205 or OR214_RS02520 or OR214_RS24905 or OR214_RS05385 | -
ACOAD3rev: acyl-CoA dehydrogenase (octanoyl-CoA), reversed | proton + Nicotinamide adenine dinucleotide - reduced + trans-Oct-2-enoyl-CoA → Nicotinamide adenine dinucleotide + Octanoyl-CoA (n-C8:0CoA) | cytosol | 1.3.8.7, 1.3.8.8 | OR214_RS16690 | -
HACD4: 3-hydroxyacyl-CoA dehydrogenase (3-oxodecanoyl-CoA) | 3-Oxodecanoyl-CoA + proton + Nicotinamide adenine dinucleotide - reduced ⇌ (S)-3-Hydroxydecanoyl-CoA + Nicotinamide adenine dinucleotide | cytosol | 1.1.1.35 | OR214_RS16680 and (OR214_RS02520 or OR214_RS16680 or OR214_RS24900 or OR214_RS18205) | -
ECOAH4: 3-hydroxyacyl-CoA dehydratase (3-hydroxydecanoyl-CoA) | (S)-3-Hydroxydecanoyl-CoA ⇌ trans-Dec-2-enoyl-CoA + Water | cytosol | 4.2.1.17 | OR214_RS19195 or OR214_RS18205 or OR214_RS18190 or OR214_RS22045 or OR214_RS16255 or OR214_RS19475 or OR214_RS05385 or OR214_RS24905 or OR214_RS02520 or OR214_RS01205 or OR214_RS14135 | -
ACOAD4rev: acyl-CoA dehydrogenase (decanoyl-CoA), reversed | trans-Dec-2-enoyl-CoA + proton + Nicotinamide adenine dinucleotide - reduced → Decanoyl-CoA (n-C10:0CoA) + Nicotinamide adenine dinucleotide | cytosol | 1.3.8.7, 1.3.8.8 | OR214_RS16690 | -
HACD5: 3-hydroxyacyl-CoA dehydrogenase (3-oxododecanoyl-CoA) | 3-Oxododecanoyl-CoA + proton + Nicotinamide adenine dinucleotide - reduced ⇌ (S)-3-Hydroxydodecanoyl-CoA + Nicotinamide adenine dinucleotide | cytosol | 1.1.1.35 | (OR214_RS24900 or OR214_RS02520 or OR214_RS16680 or OR214_RS18205) and OR214_RS16680 | -
ECOAH5: 3-hydroxyacyl-CoA dehydratase (3-hydroxydodecanoyl-CoA) | (S)-3-Hydroxydodecanoyl-CoA ⇌ trans-Dodec-2-enoyl-CoA + Water | cytosol | 4.2.1.17 | OR214_RS19475 or OR214_RS16255 or OR214_RS22045 or OR214_RS18190 or OR214_RS18205 or OR214_RS19195 or OR214_RS14135 or OR214_RS01205 or OR214_RS02520 or OR214_RS24905 or OR214_RS05385 | -
ACOAD5rev: acyl-CoA dehydrogenase (dodecanoyl-CoA), reversed | trans-Dodec-2-enoyl-CoA + proton + Nicotinamide adenine dinucleotide - reduced → Dodecanoyl-CoA (n-C12:0CoA) + Nicotinamide adenine dinucleotide | cytosol | 1.3.8.7, 1.3.8.8 | OR214_RS16690 | -
HACD6: 3-hydroxyacyl-CoA dehydrogenase (3-oxotetradecanoyl-CoA) | 3-Oxotetradecanoyl-CoA + proton + Nicotinamide adenine dinucleotide - reduced ⇌ (S)-3-Hydroxytetradecanoyl-CoA + Nicotinamide adenine dinucleotide | cytosol | 1.1.1.35 | (OR214_RS02520 or OR214_RS16680 or OR214_RS24900 or OR214_RS18205) and OR214_RS16680 | -
ECOAH6: 3-hydroxyacyl-CoA dehydratase (3-hydroxytetradecanoyl-CoA) | (S)-3-Hydroxytetradecanoyl-CoA ⇌ Water + trans-Tetradec-2-enoyl-CoA | cytosol | 4.2.1.17 | OR214_RS22045 or OR214_RS16255 or OR214_RS19475 or OR214_RS18205 or OR214_RS18190 or OR214_RS19195 or OR214_RS14135 or OR214_RS02520 or OR214_RS01205 or OR214_RS24905 or OR214_RS05385 | -
ACOAD6rev: acyl-CoA dehydrogenase (tetradecanoyl-CoA), reversed | proton + Nicotinamide adenine dinucleotide - reduced + trans-Tetradec-2-enoyl-CoA → Nicotinamide adenine dinucleotide + Tetradecanoyl-CoA (n-C14:0CoA) | cytosol | 1.3.8.7, 1.3.8.8 | OR214_RS16690 | -
HACD7: 3-hydroxyacyl-CoA dehydrogenase (3-oxohexadecanoyl-CoA) | 3-oxopalmitoyl-CoA(4-) + proton + Nicotinamide adenine dinucleotide - reduced ⇌ (S)-3-Hydroxyhexadecanoyl-CoA + Nicotinamide adenine dinucleotide | cytosol | 1.1.1.35 | OR214_RS16680 and (OR214_RS24900 or OR214_RS16680 or OR214_RS02520 or OR214_RS18205) | -
ECOAH7: 3-hydroxyacyl-CoA dehydratase (3-hydroxyhexadecanoyl-CoA) | (S)-3-Hydroxyhexadecanoyl-CoA ⇌ Water + trans-Hexadec-2-enoyl-CoA | cytosol | 4.2.1.17 | OR214_RS14135 or OR214_RS02520 or OR214_RS01205 or OR214_RS24905 or OR214_RS05385 or OR214_RS22045 or OR214_RS16255 or OR214_RS19475 or OR214_RS18205 or OR214_RS18190 or OR214_RS19195 | -
ACOAD7i: acyl-CoA dehydrogenase (hexadecanoyl-CoA), irreversible | proton + trans-Hexadec-2-enoyl-CoA + Nicotinamide adenine dinucleotide - reduced → Nicotinamide adenine dinucleotide + Palmitoyl-CoA (n-C16:0CoA) | cytosol | 1.3.8.7, 1.3.8.8 | OR214_RS16690 | -
HADPCOADH3: 3-hydroxyadipyl-CoA dehydrogenase (NADH) | (3S)-3-Hydroxyadipyl-CoA + Nicotinamide adenine dinucleotide → proton + Nicotinamide adenine dinucleotide - reduced + 3-Oxoadipyl-CoA | cytosol | 1.1.1.35 | OR214_RS16680 and (OR214_RS18205 or OR214_RS24900 or OR214_RS02520 or OR214_RS16680) | -